Pathway: Carbon metabolism - Acidovorax carolinensis NA3
KEGG pathway acin01200
Organism: Acidovorax carolinensis NA3 (Prokaryotes > Bacteria > Betaproteobacteria > Acidovorax)
Derived from the reference map by orthology, which does not show that the pathway is active here.
Class: Pathway map

Carbon metabolism is the most basic aspect of life. This map presents an overall view of central carbon metabolism, where the number of carbons is shown for each compound denoted by a circle, excluding a cofactor (CoA, CoM, THF, or THMPT) that is replaced by an asterisk. The map contains carbon utilization pathways of glycolysis (map00010), pentose phosphate pathway (map00030), and citrate cycle (map00020), and six known carbon fixation pathways (map00710 and map00720) as well as some pathways of methane metabolism (map00680). The six carbon fixation pathways are: (1) reductive pentose phosphate cycle (Calvin cycle) in plants and cyanobacteria that perform oxygenic photosynthesis, (2) reductive citrate cycle in photosynthetic green sulfur bacteria and some chemolithoautotrophs, (3) 3-hydroxypropionate bi-cycle in photosynthetic green nonsulfur bacteria, two variants of 4-hydroxybutyrate pathways in Crenarchaeota called (4) hydroxypropionate-hydroxybutyrate cycle and (5) dicarboxylate-hydroxybutyrate cycle, and (6) reductive acetyl-CoA pathway in methanogenic bacteria.

Citrate cycle (TCA cycle, Krebs cycle) (module M00009, complete in this genome)
(1) Acetyl-CoA + Oxaloacetate <=> Citrate. Citrate + CoA <=> Acetyl-CoA + H2O + Oxaloacetate (R00351, EC 2.3.3.1). Catalysed by citrate synthase: CBP34_06060.
(2) Citrate => Isocitrate. Citrate <=> cis-Aconitate + H2O (R01325, EC 4.2.1.3). Catalysed by aconitate hydratase: acnA (CBP34_04720); aconitate hydratase 2 / 2-methylisocitrate dehydratase: CBP34_06110. Then: Isocitrate <=> cis-Aconitate + H2O (R01900, EC 4.2.1.3). Catalysed by aconitate hydratase: acnA; aconitate hydratase 2 / 2-methylisocitrate dehydratase: CBP34_06110. Alternatively: Citrate <=> Isocitrate (R01324, EC 4.2.1.3). Catalysed by aconitate hydratase: acnA; aconitate hydratase 2 / 2-methylisocitrate dehydratase: CBP34_06110.
(3) Isocitrate => 2-Oxoglutarate. Isocitrate + NADP+ <=> Oxalosuccinate + NADPH + H+ (R01899, EC 1.1.1.42). Catalysed by isocitrate dehydrogenase: CBP34_09040, CBP34_09045. Then: Oxalosuccinate <=> 2-Oxoglutarate + CO2 (R00268, EC 1.1.1.42). Catalysed by isocitrate dehydrogenase: CBP34_09040, CBP34_09045. Alternatively: Isocitrate + NADP+ <=> 2-Oxoglutarate + CO2 + NADPH + H+ (R00267, EC 1.1.1.42). Catalysed by isocitrate dehydrogenase: CBP34_09040, CBP34_09045.
(4) 2-Oxoglutarate + Enzyme N6-(lipoyl)lysine => [Dihydrolipoyllysine-residue succinyltransferase] S-succinyldihydrolipoyllysine. 2-Oxoglutarate + Thiamin diphosphate <=> 3-Carboxy-1-hydroxypropyl-ThPP + CO2 (R00621, EC 1.2.4.2). Catalysed by 2-oxoglutarate dehydrogenase E1 component: CBP34_08725. Then: 3-Carboxy-1-hydroxypropyl-ThPP + Enzyme N6-(lipoyl)lysine <=> [Dihydrolipoyllysine-residue succinyltransferase] S-succinyldihydrolipoyllysine + Thiamin diphosphate (R03316, EC 1.2.4.2). Catalysed by 2-oxoglutarate dehydrogenase E1 component: CBP34_08725. Alternatively: 2-Oxoglutarate + Enzyme N6-(lipoyl)lysine <=> [Dihydrolipoyllysine-residue succinyltransferase] S-succinyldihydrolipoyllysine + CO2 (R01700, EC 1.2.4.2). Catalysed by 2-oxoglutarate dehydrogenase E1 component: CBP34_08725.
(5) [Dihydrolipoyllysine-residue succinyltransferase] S-succinyldihydrolipoyllysine => Succinyl-CoA + Enzyme N6-(dihydrolipoyl)lysine. Succinyl-CoA + Enzyme N6-(dihydrolipoyl)lysine <=> CoA + [Dihydrolipoyllysine-residue succinyltransferase] S-succinyldihydrolipoyllysine (R02570, EC 2.3.1.61). Catalysed by 2-oxoglutarate dehydrogenase E2 component (dihydrolipoamide succinyltransferase): CBP34_08730.
(6) Enzyme N6-(dihydrolipoyl)lysine => Enzyme N6-(lipoyl)lysine. Enzyme N6-(dihydrolipoyl)lysine + NAD+ <=> Enzyme N6-(lipoyl)lysine + NADH + H+ (R07618, EC 1.8.1.4). Catalysed by dihydrolipoyl dehydrogenase: CBP34_08735, CBP34_10030.
(7) Succinyl-CoA <=> Succinate. ATP + Succinate + CoA <=> ADP + Orthophosphate + Succinyl-CoA (R00405, EC 6.2.1.5). Catalysed by succinyl-CoA synthetase alpha subunit: CBP34_18565; succinyl-CoA synthetase beta subunit: CBP34_18560. Alternatively: Succinyl-CoA + Acetate <=> Acetyl-CoA + Succinate (R10343, EC 2.8.3.18). Catalysed by succinyl-CoA:acetate CoA-transferase: CBP34_00310.
(8) Succinate <=> Fumarate. Quinone + Succinate <=> Hydroquinone + Fumarate (R02164, EC 1.3.5.1). Catalysed by succinate dehydrogenase flavoprotein subunit: CBP34_06075; succinate dehydrogenase iron-sulfur subunit: sdhB (CBP34_06070); succinate dehydrogenase cytochrome b subunit: CBP34_06085; succinate dehydrogenase membrane anchor subunit: CBP34_06080.
(9) Fumarate <=> (S)-Malate. (S)-Malate <=> Fumarate + H2O (R01082, EC 4.2.1.2). Catalysed by fumarate hydratase, class I: CBP34_07405; fumarate hydratase, class II: CBP34_07410.
(10) (S)-Malate <=> Oxaloacetate. (S)-Malate + NAD+ <=> Oxaloacetate + NADH + H+ (R00342, EC 1.1.1.37). Catalysed by malate dehydrogenase: CBP34_06095.

Glycolysis, core module involving three-carbon compounds (module M00002, complete in this genome)
(1) Glycerone phosphate <=> D-Glyceraldehyde 3-phosphate. D-Glyceraldehyde 3-phosphate <=> Glycerone phosphate (R01015, EC 5.3.1.1). Catalysed by triosephosphate isomerase (TIM): CBP34_13935.
(2) D-Glyceraldehyde 3-phosphate <=> 3-Phospho-D-glyceroyl phosphate. D-Glyceraldehyde 3-phosphate + Orthophosphate + NAD+ <=> 3-Phospho-D-glyceroyl phosphate + NADH + H+ (R01061, EC 1.2.1.12, 1.2.1.59). Catalysed by glyceraldehyde 3-phosphate dehydrogenase (phosphorylating): CBP34_18415; glyceraldehyde-3-phosphate dehydrogenase (NAD(P)+) (phosphorylating): CBP34_07080. Alternatively: D-Glyceraldehyde 3-phosphate + Orthophosphate + NADP+ <=> 3-Phospho-D-glyceroyl phosphate + NADPH + H+ (R01063, EC 1.2.1.59). Catalysed by glyceraldehyde-3-phosphate dehydrogenase (NAD(P)+) (phosphorylating): CBP34_07080.
(3) 3-Phospho-D-glyceroyl phosphate <=> 3-Phospho-D-glycerate. ATP + 3-Phospho-D-glycerate <=> ADP + 3-Phospho-D-glyceroyl phosphate (R01512, EC 2.7.2.3). Catalysed by phosphoglycerate kinase: CBP34_18830.
(4) 3-Phospho-D-glycerate <=> 2-Phospho-D-glycerate. 2-Phospho-D-glycerate <=> 3-Phospho-D-glycerate (R01518, EC 5.4.2.11). Catalysed by 2,3-bisphosphoglycerate-dependent phosphoglycerate mutase: gpmA (CBP34_04050); 2,3-bisphosphoglycerate-dependent phosphoglycerate mutase: CBP34_02345, CBP34_15600.
(5) 2-Phospho-D-glycerate <=> Phosphoenolpyruvate. 2-Phospho-D-glycerate <=> Phosphoenolpyruvate + H2O (R00658, EC 4.2.1.11). Catalysed by enolase 1/2/3: CBP34_13660.
(6) Phosphoenolpyruvate => Pyruvate. ATP + Pyruvate <=> ADP + Phosphoenolpyruvate (R00200, EC 2.7.1.40). Catalysed by pyruvate kinase: CBP34_18385.

Pentose phosphate pathway, non-oxidative phase, fructose-6P => ribose-5P (module M00007, complete in this genome)
(1) D-Fructose 6-phosphate + D-Glyceraldehyde 3-phosphate <=> D-Erythrose 4-phosphate + D-Xylulose 5-phosphate (R01067, EC 2.2.1.1). Catalysed by transketolase: CBP34_18410.
(2) D-Erythrose 4-phosphate + D-Fructose 6-phosphate <=> Sedoheptulose 7-phosphate + D-Glyceraldehyde 3-phosphate. Sedoheptulose 7-phosphate + D-Glyceraldehyde 3-phosphate <=> D-Erythrose 4-phosphate + D-Fructose 6-phosphate (R08575, EC 2.2.1.2). Catalysed by transaldolase: CBP34_03210.
(3) Sedoheptulose 7-phosphate + D-Glyceraldehyde 3-phosphate <=> D-Ribose 5-phosphate + D-Xylulose 5-phosphate (R01641, EC 2.2.1.1). Catalysed by transketolase: CBP34_18410.
(4) D-Xylulose 5-phosphate <=> D-Ribulose 5-phosphate. D-Ribulose 5-phosphate <=> D-Xylulose 5-phosphate (R01529, EC 5.1.3.1). Catalysed by ribulose-phosphate 3-epimerase: CBP34_17925.
(5) D-Ribulose 5-phosphate <=> D-Ribose 5-phosphate. D-Ribose 5-phosphate <=> D-Ribulose 5-phosphate (R01056, EC 5.3.1.6). Catalysed by ribose 5-phosphate isomerase A: CBP34_09865.

Glyoxylate cycle (module M00012, complete in this genome)
(1) Acetyl-CoA + Oxaloacetate <=> Citrate. Reaction R00351 (CBP34_06060), as in step 1 of module M00009.
(2) Citrate => cis-Aconitate. Reaction R01325 (acnA, CBP34_06110), as in step 2 of module M00009.
(3) cis-Aconitate => Isocitrate. Reaction R01900 (acnA, CBP34_06110), as in step 2 of module M00009.
(4) Isocitrate => Glyoxylate. Isocitrate <=> Succinate + Glyoxylate (R00479, EC 4.1.3.1). Catalysed by isocitrate/methylisocitrate lyase: CBP34_10950.
(5) Acetyl-CoA + Glyoxylate <=> (S)-Malate. (S)-Malate + CoA <=> Acetyl-CoA + H2O + Glyoxylate (R00472, EC 2.3.3.9). Catalysed by malate synthase: CBP34_18090.
(6) (S)-Malate <=> Oxaloacetate. Reaction R00342 (CBP34_06095), as in step 10 of module M00009.

Glycine cleavage system (module M00621, complete in this genome)
(1) Glycine + Lipoylprotein <=> [Protein]-S8-aminomethyldihydrolipoyllysine + CO2 (R03425, EC 1.4.4.2). Catalysed by glycine cleavage system P protein (glycine dehydrogenase): CBP34_10445.
(2) [Protein]-S8-aminomethyldihydrolipoyllysine + Tetrahydrofolate <=> Dihydrolipoylprotein + 5,10-Methylenetetrahydrofolate + Ammonia (R04125, EC 2.1.2.10). Catalysed by glycine cleavage system T protein (aminomethyltransferase): gcvT (CBP34_10435).
(3) Dihydrolipoylprotein => Lipoylprotein. Dihydrolipoylprotein + NAD+ <=> Lipoylprotein + NADH + H+ (R03815, EC 1.8.1.4). Catalysed by dihydrolipoyl dehydrogenase: CBP34_08735, CBP34_10030.
(4) From the substrate of step 2: Glycine + Tetrahydrofolate => Ammonia + 5,10-Methylenetetrahydrofolate. Glycine + Tetrahydrofolate + NAD+ <=> 5,10-Methylenetetrahydrofolate + Ammonia + CO2 + NADH + H+ (R01221, EC 1.4.1.27). Catalysed by glycine cleavage system P protein (glycine dehydrogenase): CBP34_10445; dihydrolipoyl dehydrogenase: CBP34_08735, CBP34_10030; glycine cleavage system T protein (aminomethyltransferase): gcvT; glycine cleavage system H protein: CBP34_10440.

Serine biosynthesis, glycerate-3P => serine (module M00020, complete in this genome)
(1) 3-Phospho-D-glycerate => 3-Phosphonooxypyruvate. 3-Phospho-D-glycerate + NAD+ <=> 3-Phosphonooxypyruvate + NADH + H+ (R01513, EC 1.1.1.95). Catalysed by D-3-phosphoglycerate dehydrogenase / 2-oxoglutarate reductase: CBP34_08975, CBP34_15705.
(2) 3-Phosphonooxypyruvate => O-Phospho-L-serine. O-Phospho-L-serine + 2-Oxoglutarate <=> 3-Phosphonooxypyruvate + L-Glutamate (R04173, EC 2.6.1.52). Catalysed by phosphoserine aminotransferase: CBP34_08195.
(3) O-Phospho-L-serine => L-Serine. O-Phospho-L-serine + H2O <=> L-Serine + Orthophosphate (R00582, EC 3.1.3.3). Catalysed by phosphoserine phosphatase: CBP34_07790.

Cysteine biosynthesis, serine => cysteine (module M00021, complete in this genome)
(1) L-Serine => O-Acetyl-L-serine. L-Serine + Acetyl-CoA <=> O-Acetyl-L-serine + CoA (R00586, EC 2.3.1.30). Catalysed by serine O-acetyltransferase: CBP34_05765.
(2) O-Acetyl-L-serine + Hydrogen sulfide => L-Cysteine. O-Acetyl-L-serine + Hydrogen sulfide <=> L-Cysteine + Acetate (R00897, EC 2.5.1.47). Catalysed by cysteine synthase: CBP34_02855.

CAM (Crassulacean acid metabolism), light (module M00169, complete in this genome)
(1) (S)-Malate <=> Pyruvate + CO2. (S)-Malate + NADP+ <=> Pyruvate + CO2 + NADPH + H+ (R00216, EC 1.1.1.40). Catalysed by malate dehydrogenase (oxaloacetate-decarboxylating)(NADP+): CBP34_04465, CBP34_19020.
(2) Pyruvate => Phosphoenolpyruvate. ATP + Pyruvate + Orthophosphate <=> AMP + Phosphoenolpyruvate + Diphosphate (R00206, EC 2.7.9.1). Catalysed by pyruvate, orthophosphate dikinase: CBP34_14985.

Reductive pentose phosphate cycle (Calvin cycle) (module M00165, partly present)
(1) CO2 + D-Ribulose 1,5-bisphosphate => 3-Phospho-D-glycerate. Reaction R00024. No gene is listed for this step.
(2) 3-Phospho-D-glycerate <=> 3-Phospho-D-glyceroyl phosphate. Reaction R01512 (CBP34_18830), as in step 3 of module M00002.
(3) 3-Phospho-D-glyceroyl phosphate <=> D-Glyceraldehyde 3-phosphate. Reaction R01061 (CBP34_18415, CBP34_07080), as in step 2 of module M00002. Alternatively: Reaction R01063 (CBP34_07080), as in step 2 of module M00002.
(4) D-Glyceraldehyde 3-phosphate <=> Glycerone phosphate. Reaction R01015 (CBP34_13935), as in step 1 of module M00002.
(5) D-Glyceraldehyde 3-phosphate + Glycerone phosphate <=> D-Fructose 1,6-bisphosphate. D-Fructose 1,6-bisphosphate <=> Glycerone phosphate + D-Glyceraldehyde 3-phosphate (R01068, EC 4.1.2.13). Catalysed by fructose-bisphosphate aldolase, class II: CBP34_18365.
(6) D-Fructose 1,6-bisphosphate => D-Fructose 6-phosphate. D-Fructose 1,6-bisphosphate + H2O <=> D-Fructose 6-phosphate + Orthophosphate (R00762, EC 3.1.3.11). Catalysed by fructose-1,6-bisphosphatase I: CBP34_11985.
(7) D-Fructose 6-phosphate + D-Glyceraldehyde 3-phosphate <=> D-Erythrose 4-phosphate + D-Xylulose 5-phosphate. Reaction R01067 (CBP34_18410), as in step 1 of module M00007.
(8) D-Erythrose 4-phosphate + Glycerone phosphate => Sedoheptulose 1,7-bisphosphate. Sedoheptulose 1,7-bisphosphate <=> Glycerone phosphate + D-Erythrose 4-phosphate (R01829, EC 4.1.2.13). Catalysed by fructose-bisphosphate aldolase, class II: CBP34_18365.
(9) From the product of step 7: D-Erythrose 4-phosphate + D-Fructose 6-phosphate <=> Sedoheptulose 7-phosphate + D-Glyceraldehyde 3-phosphate. Reaction R08575 (CBP34_03210), as in step 2 of module M00007.
(10) From the product of step 8: Sedoheptulose 1,7-bisphosphate => Sedoheptulose 7-phosphate. Reaction R01845. No gene is listed for this step.
(11) Sedoheptulose 7-phosphate + D-Glyceraldehyde 3-phosphate <=> D-Ribose 5-phosphate + D-Xylulose 5-phosphate. Reaction R01641 (CBP34_18410), as in step 3 of module M00007.
(12) D-Ribose 5-phosphate <=> D-Ribulose 5-phosphate. Reaction R01056 (CBP34_09865), as in step 5 of module M00007.
(13) From the product of step 11: D-Xylulose 5-phosphate <=> D-Ribulose 5-phosphate. Reaction R01529 (CBP34_17925), as in step 4 of module M00007.
(14) D-Ribulose 5-phosphate => D-Ribulose 1,5-bisphosphate. Reaction R01523. No gene is listed for this step.

Glycolysis (Embden-Meyerhof pathway), glucose => pyruvate (module M00001, partly present)
(1) alpha-D-Glucose => alpha-D-Glucose 6-phosphate. Reaction R01786 or R02189 or R09085. No gene is listed for this step.
(2) alpha-D-Glucose 6-phosphate <=> D-Fructose 6-phosphate (R13199, EC 5.3.1.9). Catalysed by glucose-6-phosphate isomerase: CBP34_03225.
(3) D-Fructose 6-phosphate => D-Fructose 1,6-bisphosphate. ATP + D-Fructose 6-phosphate <=> ADP + D-Fructose 1,6-bisphosphate (R00756, EC 2.7.1.11). Catalysed by 6-phosphofructokinase 2: CBP34_17620.
(4) D-Fructose 1,6-bisphosphate <=> Glycerone phosphate + D-Glyceraldehyde 3-phosphate. Reaction R01068 (CBP34_18365), as in step 5 of module M00165.
(5) Glycerone phosphate <=> D-Glyceraldehyde 3-phosphate. Reaction R01015 (CBP34_13935), as in step 1 of module M00002.
(6) D-Glyceraldehyde 3-phosphate <=> 3-Phospho-D-glyceroyl phosphate. Reaction R01061 (CBP34_18415, CBP34_07080), as in step 2 of module M00002. Alternatively: Reaction R01063 (CBP34_07080), as in step 2 of module M00002.
(7) 3-Phospho-D-glyceroyl phosphate <=> 3-Phospho-D-glycerate. Reaction R01512 (CBP34_18830), as in step 3 of module M00002.
(8) 3-Phospho-D-glycerate <=> 2-Phospho-D-glycerate. Reaction R01518 (gpmA, CBP34_02345, CBP34_15600), as in step 4 of module M00002.
(9) 2-Phospho-D-glycerate <=> Phosphoenolpyruvate. Reaction R00658 (CBP34_13660), as in step 5 of module M00002.
(10) Phosphoenolpyruvate => Pyruvate. Reaction R00200 (CBP34_18385), as in step 6 of module M00002.

Pentose phosphate pathway (Pentose phosphate cycle) (module M00004, partly present)
(1) beta-D-Glucose 6-phosphate => D-Glucono-1,5-lactone 6-phosphate. beta-D-Glucose 6-phosphate + NADP+ <=> D-Glucono-1,5-lactone 6-phosphate + NADPH + H+ (R02736, EC 1.1.1.363, 1.1.1.49). Catalysed by glucose-6-phosphate 1-dehydrogenase: CBP34_03220. Alternatively: beta-D-Glucose 6-phosphate + NAD+ <=> D-Glucono-1,5-lactone 6-phosphate + NADH + H+ (R10907, EC 1.1.1.363). Catalysed by glucose-6-phosphate 1-dehydrogenase: CBP34_03220.
(2) D-Glucono-1,5-lactone 6-phosphate => 6-Phospho-D-gluconate. Reaction R02035. No gene is listed for this step.
(3) 6-Phospho-D-gluconate => D-Ribulose 5-phosphate. Reaction R01528 or R10221. No gene is listed for this step.
(4) D-Ribulose 5-phosphate <=> D-Xylulose 5-phosphate. Reaction R01529 (CBP34_17925), as in step 4 of module M00007.
(5) From the product of step 3: D-Ribulose 5-phosphate <=> D-Ribose 5-phosphate. Reaction R01056 (CBP34_09865), as in step 5 of module M00007.
(6) D-Ribose 5-phosphate + D-Xylulose 5-phosphate <=> Sedoheptulose 7-phosphate + D-Glyceraldehyde 3-phosphate. Reaction R01641 (CBP34_18410), as in step 3 of module M00007.
(7) Sedoheptulose 7-phosphate + D-Glyceraldehyde 3-phosphate <=> D-Erythrose 4-phosphate + D-Fructose 6-phosphate. Reaction R08575 (CBP34_03210), as in step 2 of module M00007.
(8) D-Erythrose 4-phosphate + D-Xylulose 5-phosphate <=> D-Fructose 6-phosphate + D-Glyceraldehyde 3-phosphate. Reaction R01067 (CBP34_18410), as in step 1 of module M00007.
(9) D-Fructose 6-phosphate <=> alpha-D-Glucose 6-phosphate. Reaction R13199 (CBP34_03225), as in step 2 of module M00001.
(10) alpha-D-Glucose 6-phosphate <=> beta-D-Glucose 6-phosphate (R02739, EC 5.3.1.9). Catalysed by glucose-6-phosphate isomerase: CBP34_03225.

Reductive citrate cycle (Arnon-Buchanan cycle) (module M00173, partly present)
(1) Acetyl-CoA <=> Pyruvate. Reaction R01196 or R10866. No gene is listed for this step.
(2) Pyruvate => Phosphoenolpyruvate. ATP + Pyruvate + H2O <=> AMP + Phosphoenolpyruvate + Orthophosphate (R00199, EC 2.7.9.2). Catalysed by pyruvate, water dikinase: CBP34_13495. Alternatively: Reaction R00206 (CBP34_14985), as in step 2 of module M00169.
(3) Phosphoenolpyruvate => Oxaloacetate. Orthophosphate + Oxaloacetate <=> H2O + Phosphoenolpyruvate + CO2 (R00345, EC 4.1.1.31). Catalysed by phosphoenolpyruvate carboxylase: CBP34_05465.
(4) Oxaloacetate <=> (S)-Malate. Reaction R00342 (CBP34_06095), as in step 10 of module M00009.
(5) (S)-Malate <=> Fumarate. Reaction R01082 (CBP34_07405, CBP34_07410), as in step 9 of module M00009.
(6) Fumarate <=> Succinate. Reaction R02164 (CBP34_06075, sdhB, CBP34_06085, CBP34_06080), as in step 8 of module M00009.
(7) Succinate <=> Succinyl-CoA. Reaction R00405 (CBP34_18565, CBP34_18560), as in step 7 of module M00009.
(8) Succinyl-CoA <=> 2-Oxoglutarate. Reaction R01197. No gene is listed for this step.
(9) 2-Oxoglutarate <=> Isocitrate. Reaction R00267 (CBP34_09040, CBP34_09045), as in step 3 of module M00009.
(10) Isocitrate => cis-Aconitate. Reaction R01900 (acnA, CBP34_06110), as in step 2 of module M00009.
(11) cis-Aconitate => Citrate. Reaction R01325 (acnA, CBP34_06110), as in step 2 of module M00009.
(12) Citrate => (3S)-Citryl-CoA. Reaction R01322. No gene is listed for this step.
(13) (3S)-Citryl-CoA => Oxaloacetate + Acetyl-CoA. Reaction R00354. No gene is listed for this step.

Entner-Doudoroff pathway, glucose-6P => glyceraldehyde-3P + pyruvate (module M00008, partly present)
(1) beta-D-Glucose 6-phosphate => D-Glucono-1,5-lactone 6-phosphate. Reaction R02736 (CBP34_03220), as in step 1 of module M00004.
(2) D-Glucono-1,5-lactone 6-phosphate => 6-Phospho-D-gluconate. Reaction R02035. No gene is listed for this step.
(3) 6-Phospho-D-gluconate => 2-Dehydro-3-deoxy-6-phospho-D-gluconate. 6-Phospho-D-gluconate <=> 2-Dehydro-3-deoxy-6-phospho-D-gluconate + H2O (R02036, EC 4.2.1.12). Catalysed by phosphogluconate dehydratase: CBP34_03235.
(4) 2-Dehydro-3-deoxy-6-phospho-D-gluconate <=> D-Glyceraldehyde 3-phosphate + Pyruvate (R05605, EC 4.1.2.14). Catalysed by 2-dehydro-3-deoxyphosphogluconate aldolase / (4S)-4-hydroxy-2-oxoglutarate aldolase: CBP34_03240.

Further reactions
- Acetyl-CoA => Malonyl-CoA. ATP + Acetyl-CoA + HCO3- <=> ADP + Orthophosphate + Malonyl-CoA (R00742, EC 6.4.1.2). Catalysed by acetyl-CoA carboxylase carboxyl transferase subunit alpha: CBP34_06415; acetyl-CoA carboxylase carboxyl transferase subunit beta: CBP34_14255; acetyl-CoA carboxylase biotin carboxyl carrier protein: CBP34_03475.
- Propanoyl-CoA => (S)-Methylmalonyl-CoA. ATP + Propanoyl-CoA + HCO3- <=> ADP + Orthophosphate + (S)-Methylmalonyl-CoA (R01859, EC 6.4.1.3). Catalysed by propionyl-CoA carboxylase alpha subunit: CBP34_09325.
- (R)-Methylmalonyl-CoA <=> Succinyl-CoA (R00833, EC 5.4.99.2). Catalysed by methylmalonyl-CoA mutase: CBP34_09310.
- Crotonoyl-CoA <=> (S)-3-Hydroxybutanoyl-CoA. (S)-3-Hydroxybutanoyl-CoA <=> Crotonoyl-CoA + H2O (R03026, EC 4.2.1.150). Catalysed by short-chain-enoyl-CoA hydratase: CBP34_07990.
- (S)-3-Hydroxybutanoyl-CoA <=> Acetoacetyl-CoA. (S)-3-Hydroxybutanoyl-CoA + NAD+ <=> Acetoacetyl-CoA + NADH + H+ (R01975, EC 1.1.1.35). Catalysed by 3-hydroxyacyl-CoA dehydrogenase: CBP34_02695, CBP34_08340.
- Acetoacetyl-CoA <=> Acetyl-CoA. 2 Acetyl-CoA <=> CoA + Acetoacetyl-CoA (R00238, EC 2.3.1.9). Catalysed by acetyl-CoA C-acetyltransferase: CBP34_00120, CBP34_00590, CBP34_08345, CBP34_10480, CBP34_16630.
- Acetoacetyl-CoA <=> (R)-3-Hydroxybutanoyl-CoA. (R)-3-Hydroxybutanoyl-CoA + NADP+ <=> Acetoacetyl-CoA + NADPH + H+ (R01977, EC 1.1.1.36). Catalysed by acetoacetyl-CoA reductase: CBP34_09230.
- (R)-3-Hydroxybutanoyl-CoA <=> Crotonoyl-CoA. (R)-3-Hydroxybutanoyl-CoA <=> Crotonoyl-CoA + H2O (R03027, EC 4.2.1.55). Catalysed by 3-hydroxybutyryl-CoA dehydratase: CBP34_00360.
- Hydrogen peroxide => Oxygen. 2 Hydrogen peroxide <=> Oxygen + 2 H2O (R00009, EC 1.11.1.6). Catalysed by catalase: CBP34_14520.
- D-Glycerate => 2-Phospho-D-glycerate. D-Glycerate + ATP <=> 2-Phospho-D-glycerate + ADP (R08572, EC 2.7.1.165). Catalysed by glycerate 2-kinase: CBP34_10680.
- Acetate <=> Acetyl phosphate. ATP + Acetate <=> ADP + Acetyl phosphate (R00315, EC 2.7.2.1). Catalysed by acetate kinase: CBP34_07110, CBP34_17995.
- Acetate => Acetyl-CoA. ATP + Acetate + CoA <=> AMP + Diphosphate + Acetyl-CoA (R00235, EC 6.2.1.1). Catalysed by acetyl-CoA synthetase: CBP34_07435.
- 10-Formyltetrahydrofolate => 5,10-Methenyltetrahydrofolate. 5,10-Methenyltetrahydrofolate + H2O <=> 10-Formyltetrahydrofolate + H+ (R01655, EC 3.5.4.9). Catalysed by methylenetetrahydrofolate dehydrogenase (NADP+) / methenyltetrahydrofolate cyclohydrolase: CBP34_09850.
- 5,10-Methenyltetrahydrofolate => 5,10-Methylenetetrahydrofolate. 5,10-Methylenetetrahydrofolate + NADP+ <=> 5,10-Methenyltetrahydrofolate + NADPH (R01220, EC 1.5.1.5). Catalysed by methylenetetrahydrofolate dehydrogenase (NADP+) / methenyltetrahydrofolate cyclohydrolase: CBP34_09850.
- 5,10-Methylenetetrahydrofolate => 5-Methyltetrahydrofolate. 5-Methyltetrahydrofolate + NAD+ <=> 5,10-Methylenetetrahydrofolate + NADH + H+ (R07168, EC 1.5.1.54). Catalysed by methylenetetrahydrofolate reductase (NADH): CBP34_16400.
- Propanoyl-CoA => Propenoyl-CoA. Electron-transferring flavoprotein + Propanoyl-CoA <=> Reduced electron-transferring flavoprotein + Propenoyl-CoA (R04432, EC 1.3.8.1). Catalysed by butyryl-CoA dehydrogenase: CBP34_16620.
- 3-Oxopropanoate => Acetyl-CoA. 3-Oxopropanoate + CoA + NAD+ <=> Acetyl-CoA + CO2 + NADH + H+ (R00705, EC 1.2.1.18, 1.2.1.27). Catalysed by malonate-semialdehyde dehydrogenase (acetylating) / methylmalonate-semialdehyde dehydrogenase: CBP34_09090, CBP34_12925.
- 3-Oxopropanoate => Acetyl-CoA. 3-Oxopropanoate + CoA + NADP+ <=> Acetyl-CoA + CO2 + NADPH + H+ (R00706, EC 1.2.1.18). Catalysed by malonate-semialdehyde dehydrogenase (acetylating) / methylmalonate-semialdehyde dehydrogenase: CBP34_09090, CBP34_12925.
- D-Ribose 5-phosphate <=> 5-Phospho-alpha-D-ribose 1-diphosphate. ATP + D-Ribose 5-phosphate <=> AMP + 5-Phospho-alpha-D-ribose 1-diphosphate (R01049, EC 2.7.6.1). Catalysed by ribose-phosphate pyrophosphokinase: CBP34_07055, CBP34_09740, CBP34_15545.
- 2-Oxoglutarate <=> L-Glutamate. L-Glutamate + NADP+ + H2O <=> 2-Oxoglutarate + Ammonia + NADPH + H+ (R00248, EC 1.4.1.3). Catalysed by glutamate dehydrogenase (NAD(P)+): CBP34_00740.
- (Z)-But-2-ene-1,2,3-tricarboxylate <=> (2S,3R)-3-Hydroxybutane-1,2,3-tricarboxylate. (2S,3R)-3-Hydroxybutane-1,2,3-tricarboxylate <=> (Z)-But-2-ene-1,2,3-tricarboxylate + H2O (R04425, EC 4.2.1.99). Catalysed by aconitate hydratase 2 / 2-methylisocitrate dehydratase: CBP34_06110; aconitate hydratase A / 2-methylisocitrate dehydratase: acnA.
- Pyruvate => Acetyl-CoA. Pyruvate + CoA + NAD+ <=> Acetyl-CoA + CO2 + NADH + H+ (R00209, EC 1.2.1.104). Catalysed by pyruvate dehydrogenase E1 component: CBP34_09835; dihydrolipoyl dehydrogenase: CBP34_08735, CBP34_10030; pyruvate dehydrogenase E2 component (dihydrolipoyllysine-residue acetyltransferase): CBP34_09830.
- Succinate semialdehyde <=> 4-Hydroxybutanoic acid. 4-Hydroxybutanoic acid + NAD+ <=> Succinate semialdehyde + NADH + H+ (R01644, EC 1.1.1.61). Catalysed by 4-hydroxybutyrate dehydrogenase: CBP34_08425.
- Butanoyl-CoA => Crotonoyl-CoA. Butanoyl-CoA + FAD <=> FADH2 + Crotonoyl-CoA (R01175, EC 1.3.8.1). Catalysed by butyryl-CoA dehydrogenase: CBP34_16620.
- (S)-3-Hydroxybutanoyl-CoA <=> Acetoacetyl-CoA. (S)-3-Hydroxybutanoyl-CoA + NADP+ <=> Acetoacetyl-CoA + NADPH + H+ (R01976, EC 1.1.1.157). Catalysed by 3-hydroxybutyryl-CoA dehydrogenase: CBP34_02120, CBP34_08530.
- 2-Oxoglutarate => Succinyl-CoA. 2-Oxoglutarate + CoA + NAD+ <=> Succinyl-CoA + CO2 + NADH + H+ (R08549, EC 1.2.1.105). Catalysed by 2-oxoglutarate dehydrogenase E1 component: CBP34_08725; dihydrolipoyl dehydrogenase: CBP34_08735, CBP34_10030; 2-oxoglutarate dehydrogenase E2 component (dihydrolipoamide succinyltransferase): CBP34_08730.
- alpha-D-Glucose 6-phosphate <=> beta-D-Fructose 6-phosphate (R02740, EC 5.3.1.9). Catalysed by glucose-6-phosphate isomerase: CBP34_03225.
- L-Serine => Ammonia + Pyruvate. L-Serine <=> Pyruvate + Ammonia (R00220, EC 4.3.1.19). Catalysed by threonine dehydratase: CBP34_00485, CBP34_03095, CBP34_15030, CBP34_16990.
- Formate => CO2. Formate + NAD+ <=> H+ + CO2 + NADH (R00519, EC 1.17.1.9). Catalysed by formate dehydrogenase major subunit: CBP34_04235, CBP34_04265; formate dehydrogenase iron-sulfur subunit: CBP34_04270; formate dehydrogenase subunit gamma: CBP34_04280; formate dehydrogenase beta subunit: CBP34_04230.
- Formaldehyde => Formate. S-Formylglutathione + H2O <=> Formate + Glutathione (R00527, EC 3.1.2.12). Catalysed by S-formylglutathione hydrolase: CBP34_06050.
- Formaldehyde => Formate. S-(Hydroxymethyl)glutathione + NAD+ <=> S-Formylglutathione + NADH + H+ (R06983, EC 1.1.1.284). Catalysed by S-(hydroxymethyl)glutathione dehydrogenase / alcohol dehydrogenase: CBP34_06055.
- D-Glucono-1,5-lactone => D-Gluconic acid. D-Glucono-1,5-lactone + H2O <=> D-Gluconic acid (R01519, EC 3.1.1.17). Catalysed by gluconolactonase: CBP34_05680.

Modules complete in this genome
- Serine biosynthesis, glycerate-3P => serine (M00020)
- Cysteine biosynthesis, serine => cysteine (M00021)
- Citrate cycle, first carbon oxidation, oxaloacetate => 2-oxoglutarate (M00010)
- Citrate cycle, second carbon oxidation, 2-oxoglutarate => oxaloacetate (M00011)
- Glyoxylate cycle (M00012)
- Glycolysis, core module involving three-carbon compounds (M00002)
- PRPP biosynthesis, ribose-5P => PRPP (M00005)
- Pentose phosphate pathway, non-oxidative phase, fructose-6P => ribose-5P (M00007)
- Citrate cycle (TCA cycle, Krebs cycle) (M00009)
- Glycine cleavage system (M00621)
- CAM (Crassulacean acid metabolism), dark (M00168)
- Pyruvate oxidation, pyruvate => acetyl-CoA (M00307)
- CAM (Crassulacean acid metabolism), light (M00169)
